Purine catabolism in Helicobacter pylori GAM115Ai
Subsystem of AGORA2 Helicobacter pylori GAM115Ai, a genome-scale metabolic model of Helicobacter pylori GAM115Ai, version 2.01. It holds 11 reactions and 10 genes.
Reactions are grouped by the subsystem they have in other AGORA2 strains.

- 5-Hydroxyisourate + H2O ⇌ 5-Hydroxy-2-oxo-4-ureido-2,5-dihydro-1H-imidazole-5-carboxylate + H+ in the cytoplasm. 5-Hydroxyisourate amidohydrolase, encoded by HMPREF1397_RS07560 or HMPREF1397_RS09885 or WP_001932830.1.
- H2O + IMP → Inosine + phosphate in the cytoplasm. 5-Nucleotidase (IMP) (EC 3.1.3.5, 3.1.3.99), encoded by WP_001933141.1. Rhea 27721; KEGG R01126; MetaNetX MNXR102030.
- Inosine + phosphate ⇌ Hypoxanthine + alpha-D-Ribose 1-phosphate in the cytoplasm. Purine-Nucleoside Phosphorylase (Inosine) (EC 2.4.2.1, 2.4.2.15), encoded by HMPREF1397_RS08630 or WP_000725443.1 or WP_000187732.1 or WP_000922971.1. Rhea 27649; KEGG R01863; MetaNetX MNXR103347.
- Deoxyinosine + phosphate ⇌ 2-Deoxy-D-ribose 1-phosphate + Hypoxanthine in the cytoplasm. Purine-Nucleoside Phosphorylase (Deoxyinosine) (EC 2.4.2.1, 2.4.2.4), encoded by HMPREF1397_RS08630 or WP_000725443.1 or WP_000187732.1 or WP_000922971.1. Rhea 27753; KEGG R02748; MetaNetX MNXR103348.
- 2-deoxyadenosine + phosphate ⇌ 2-Deoxy-D-ribose 1-phosphate + Adenine in the cytoplasm. Purine-Nucleoside Phosphorylase (Deoxyadenosine) (EC 2.4.2.1), encoded by HMPREF1397_RS08630 or WP_000187732.1 or WP_000922971.1 or WP_000725443.1. Rhea 27745; KEGG R02557; MetaNetX MNXR103344.
- Deoxyguanosine + phosphate ⇌ 2-Deoxy-D-ribose 1-phosphate + Guanine in the cytoplasm. Purine-Nucleoside Phosphorylase (Deoxyguanosine) (EC 2.4.2.1, 2.4.2.4), encoded by HMPREF1397_RS08630 or WP_000922971.1 or WP_000187732.1 or WP_000725443.1. Rhea 27741; KEGG R01969; MetaNetX MNXR103346.
- Guanosine + phosphate ⇌ Guanine + alpha-D-Ribose 1-phosphate in the cytoplasm. Purine-Nucleoside Phosphorylase (Guanosine) (EC 2.4.2.1, 2.4.2.15), encoded by HMPREF1397_RS08630 or WP_000922971.1 or WP_000187732.1 or WP_000725443.1. Rhea 13236; KEGG R02147; MetaNetX MNXR103345.
- Nebularine + phosphate ⇌ Purine + alpha-D-Ribose 1-phosphate in the cytoplasm. Purine nucleoside:orthophosphate ribosyltransferase, encoded by WP_000725443.1 or WP_000922971.1 or WP_000187732.1.
- 5-Ureido-4-imidazole carboxylate + H2O + 2 H+ ⇌ 4-Amino-5-imidazolecarboxylic acid + CO2 + Ammonium in the cytoplasm. 5-Ureido-4-imidazole carboxylate hydrolase, encoded by HMPREF1397_RS03990.
- H2O + Ureidoglycine ⇌ Ammonium + (-)-Ureidoglycolate in the cytoplasm. Ureidoglycine aminohydrolase (EC 3.5.3.26), encoded by HMPREF1397_RS03990. MetaNetX MNXR84385.
- Diphosphate + Xanthosine 5-phosphate ⇌ 5-Phospho-alpha-D-ribose 1-diphosphate + Xanthine in the cytoplasm. Xanthine phosphoribosyltransferase, reversible (EC 2.4.2.22, 2.4.2.8), encoded by HMPREF1397_RS07015. MetaNetX MNXR70076.

Genes: HMPREF1397_RS07560, HMPREF1397_RS09885, WP_001932830.1, WP_001933141.1, WP_000725443.1, WP_000922971.1, WP_000187732.1, HMPREF1397_RS08630, HMPREF1397_RS03990, HMPREF1397_RS07015